Vitamin B6 metabolism in Enterococcus faecalis TX0031
Subsystem of AGORA2 Enterococcus faecalis TX0031, a genome-scale metabolic model of Enterococcus faecalis TX0031, version 2.01. It holds 7 reactions and 8 genes.

reaction | equation | compartment | EC | gene rule | PMID
4HTHRS: 4-Hydroxy-L-threonine synthase | Water + O-Phospho-4-hydroxy-L-threonine -> 4-Hydroxy-L-threonine + hydrogenphosphate | cytosol | 4.2.3.1 | HMPREF9502_RS15695 or WP_002356733.1 | -
HTHRDC: 4-Hydroxy-L-threonine decarboxylase | 4-Hydroxy-L-threonine + proton <-> 3-Aminopropane-1,2-diol + Carbon dioxide | cytosol | - | WP_002355939.1 | -
E4PD: Erythrose 4-phosphate dehydrogenase | D-Erythrose 4-phosphate + Water + Nicotinamide adenine dinucleotide <-> 4-Phospho-D-erythronate + 2 proton + Nicotinamide adenine dinucleotide - reduced | cytosol | 1.2.1.72 | 749499.3.1909.peg | -
PERD: Erythronate 4-phosphate (4per) dehydrogenase | 4-Phospho-D-erythronate + Nicotinamide adenine dinucleotide <-> proton + Nicotinamide adenine dinucleotide - reduced + 2-Oxo-3-hydroxy-4-phosphobutanoate | cytosol | 1.1.1.290 | 749499.3.1682_4.peg | -
PYDAMK: Pyridoxamine Kinase | ATP + Pyridoxamine -> ADP + proton + Pyridoxamine 5-phosphate | cytosol | 2.7.1.35 | HMPREF9502_RS15690 or WP_002356734.1 | -
PYDXK: Pyridoxal Kinase | ATP + Pyridoxal -> ADP + proton + Pyridoxal 5-phosphate | cytosol | 2.7.1.35 | 749499.3.1904_12.peg | -
PYDXNK: Pyridoxine Kinase | ATP + Pyridoxine -> ADP + proton + Pyridoxine 5-phosphate | cytosol | 2.7.1.35 | HMPREF9502_RS15690 or WP_002356734.1 | -